Citrate cycle (TCA cycle) in Cutibacterium acnes HL096PA1
Subsystem of 1134454.3 (emmamglass/PATHGENN), a genome-scale metabolic model of Cutibacterium acnes HL096PA1. It holds 12 reactions and 17 genes.
The model file names no subsystems; reactions are grouped by the subsystem or pathway that their identifiers have in BiGG, VMH, KEGG or MetaCyc, so a group may be only a fragment of its pathway.
The model names genes by KEGG entries, such as pav:TIA2EST22_04725. These are probably homologs, not this organism's own genes.

1. Complex_II, EC 1.3.5.1
   Succinate + Q ⇌ Fumarate + QH2  (cytosol)
   Genes: pav:TIA2EST22_04725 or pak:HMPREF0675_4492 or caba:SBC2_75270 or pach:PAGK_0746 or pak:HMPREF0675_4008 or pak:HMPREF0675_4490 or pak:HMPREF0675_4009

2. Fumarate Hydratase, EC 4.2.1.2
   L-Malate ⇌ H2O + Fumarate  (cytosol)
   Genes: pak:HMPREF0675_5368

3. Malate Dehydrogenase (Nad), EC 1.1.1.299, 1.1.1.37
   NAD + L-Malate ⇌ NADH + Oxaloacetate + H+  (cytosol)
   Genes: pak:HMPREF0675_4794

4. Citrate Synthase, EC 2.3.3.1, 2.3.3.16, 2.3.3.3
   Oxaloacetate + H2O + Acetyl-CoA → Citrate + CoA + H+  (cytosol)
   Genes: pak:HMPREF0675_4476 or pac:PPA2272

5. Aconitate Hydratase, EC 4.2.1.3, 4.2.1.4
   Citrate ⇌ H2O + cis-Aconitate  (cytosol)
   Genes: pac:PPA1061

6. Aconitate Hydratase, Cytoplasmic, Putative / Citrate Hydro-Lyase/Aconitase, Putative, EC 4.2.1.3
   cis-Aconitate + H2O ⇌ Isocitrate  (cytosol)
   Genes: pac:PPA1061

7. Isocitrate:Nadp+ Oxidoreductase, EC 1.1.1.42
   Isocitrate + NADP ⇌ NADPH + H+ + Oxalosuccinate  (cytosol)
   Genes: pak:HMPREF0675_4792

8. IDH (ambiguous), EC 1.1.1.42, 4.1.1.-
   Oxalosuccinate + H+ → CO2 + 2-Oxoglutarate  (cytosol)
   Genes: pak:HMPREF0675_4792

9. 2-Oxoglutarate Dehydrogenase E1 Component, Putative / Oxoglutarate Decarboxylase, Putative / Alpha-Ketoglutaric Dehydrogenase, Putative, EC 1.2.4.2
   2-Oxoglutarate + TPP + H+ → 3-Carboxy-1-hydroxypropyl-ThPP + CO2  (cytosol)
   Genes: pac:PPA1261

10. 2-oxoglutarate dehydrogenase E1 component, putative / oxoglutarate decarboxylase, putative / alpha-ketoglutaric dehydrogenase, putative, EC 1.2.4.2
   Enzyme N6-(lipoyl)lysine + 3-Carboxy-1-hydroxypropyl-ThPP ⇌ S-Succinyldihydrolipoamide-E + TPP  (cytosol)
   Genes: pac:PPA1261

11. 2-oxoacid dehydrogenase family protein, EC 2.3.1.61
   Succinyl-CoA + Dihydrolipoamide-E ⇌ S-Succinyldihydrolipoamide-E + CoA  (cytosol)
   Genes: pak:HMPREF0675_3762

12. Succinate Thiokinase, EC 6.2.1.5
   ATP + CoA + Succinate ⇌ ADP + Phosphate + Succinyl-CoA  (cytosol)
   Genes: pac:PPA1754 or pak:HMPREF0675_4811